One subsystem of Lactobacillus plantarum strain Nizo2766 (Tjmoutinho/Lactobacillus), a genome-scale metabolic model of Lactiplantibacillus plantarum: 4 reactions and 9 genes.
The model file names no subsystems; reactions are grouped by the subsystem or pathway that their identifiers have in BiGG, VMH, KEGG or MetaCyc, so a group may be only a fragment of its pathway.

reaction | equation | compartment | EC | gene rule | PMID
ATP:glycerol 3-phosphotransferase | ATP + Glycerol ⇌ ADP + H+ + Glycerol-3-phosphate | cytosol | 2.7.1.30 | 1590_._212_._peg_._2087 or 1590_._212_._peg_._645 | -
Glycerol:NAD+ oxidoreductase | NAD + Glycerol ⇌ NADH + H+ + D-Glyceraldehyde | cytosol | 1.1.1.-, 1.1.1.1, 1.1.1.21 | 1590_._212_._peg_._1031 or 1590_._212_._peg_._1593 or 1590_._212_._peg_._1671 or 1590_._212_._peg_._2032 or 1590_._212_._peg_._688 | -
D-Glyceraldehyde:NAD+ oxidoreductase | H2O + NAD + D-Glyceraldehyde → NADH + 2 H+ + Glycerate | cytosol | 1.2.1.3 | 1590_._212_._peg_._831 | -
propane-1,3-diol:NAD+ 1-oxidoreductase | NAD + 1,3-Propanediol ⇌ NADH + H+ + 3-Hydroxypropanal | cytosol | 1.1.1.202 | 1590_._212_._peg_._1591 or 1590_._212_._peg_._1591 | -

Genes: 1590_._212_._peg_._2087, 1590_._212_._peg_._645, 1590_._212_._peg_._1031, 1590_._212_._peg_._1593, 1590_._212_._peg_._1671, 1590_._212_._peg_._2032, 1590_._212_._peg_._688, 1590_._212_._peg_._1591, 1590_._212_._peg_._831

Subsystem: Glycerolipid metabolism